SRR9205993.asm1 (Gibbons-Lab/2021_microbiome_course_data): Alternate Carbon Metabolism
Organism: an organism or community that the file does not name
98 reactions and 63 genes.
The model file names no subsystems; reactions are grouped by the subsystem or pathway that their identifiers have in BiGG, VMH, KEGG or MetaCyc, so a group may be only a fragment of its pathway.

1. 1,3-propanediol dehydrogenase
   3-Hydroxypropanal + H+ + NADPH <-> 1,3-Propanediol + NADP+  (cytosol)
   Genes: k141_37_161

2. 2-dehydro-D-gluconate reductase (NADH)
   2-Dehydro-D-gluconate + H+ + NADH -> D-Gluconate + NAD+  (cytosol)
   Genes: k141_7_202

3. 2-dehydro-D-gluconate reductase (NADPH), EC 1.1.1.215
   2-Dehydro-D-gluconate + H+ + NADPH -> D-Gluconate + NADP+  (cytosol)
   Genes: k141_7_202

4. Alpha-amylase
   1,4-alpha-D-glucan -> Maltohexaose  (cytosol)
   Genes: k141_43_87

5. Maltodextrin glucosidase (maltohexaose), EC 3.2.1.20
   H2O + Maltohexaose -> D-Glucose + Maltopentaose  (cytosol)
   Genes: k141_43_142

6. Maltodextrin glucosidase (maltopentaose), EC 3.2.1.20, 3.2.1.74
   H2O + Maltopentaose -> D-Glucose + Maltotetraose  (cytosol)
   Genes: k141_43_142

7. Maltodextrin glucosidase (maltotetraose)
   H2O + Maltotetraose -> D-Glucose + Maltotriose  (cytosol)
   Genes: k141_43_142

8. Maltodextrin glucosidase (maltotriose), EC 3.2.1.20
   H2O + Maltotriose -> D-Glucose + Maltose  (cytosol)
   Genes: k141_43_142

9. Maltodextrin phosphorylase (maltoheptaose), EC 2.4.1.1
   Maltoheptaose + Phosphate <-> D-Glucose 1-phosphate + Maltohexaose  (cytosol)

10. Phosphoglucomutase, EC 5.4.2.2, 5.4.2.5, 5.4.2.8
   D-Glucose 1-phosphate <-> D-Glucose 6-phosphate  (cytosol)
   Genes: k141_27_273 or k141_33_172 or k141_37_215 or k141_37_74

11. N-acetylmuramate 6-phosphate hydrolase, EC 4.2.1.126
   N-acetylmuramate 6-phosphate + H2O -> N-Acetyl-D-glucosamine 6-phosphate + D-Lactate  (cytosol)

12. N-acetylglucosamine-6-phosphate deacetylase, EC 3.5.1.25
   N-Acetyl-D-glucosamine 6-phosphate + H2O -> Acetate + D-Glucosamine 6-phosphate  (cytosol)
   Genes: k141_6_32

13. Glucosamine-6-phosphate deaminase, EC 3.5.99.6
   D-Glucosamine 6-phosphate + H2O -> D-Fructose 6-phosphate + Ammonium  (cytosol)
   Genes: k141_43_98

14. D-fructose 6-phosphate phosphatase
   D-Fructose 6-phosphate + H2O -> D-Fructose + Phosphate  (cytosol)
   Genes: k141_37_177 or k141_37_74

15. Hexokinase (D-fructose:ATP), EC 2.7.1.1, 2.7.1.4
   ATP + D-Fructose -> ADP + D-Fructose 6-phosphate + H+  (cytosol)
   Genes: k141_33_100 or k141_33_79

16. Mannose-6-phosphate isomerase, EC 5.3.1.8
   D-Mannose 6-phosphate <-> D-Fructose 6-phosphate  (cytosol)
   Genes: k141_12_40 or k141_5_52

17. Sorbitol-6-phosphate dehydrogenase, EC 1.1.1.140
   NAD+ + D-Sorbitol 6-phosphate <-> D-Fructose 6-phosphate + H+ + NADH  (cytosol)

18. N-acetylmannosamine 6-phosphate epimerase, EC 5.1.3.9
   N-Acetyl-D-mannosamine 6-phosphate <-> N-Acetyl-D-glucosamine 6-phosphate  (cytosol)

19. N-Acetylneuraminate lyase, EC 4.1.3.3
   N-Acetylneuraminate -> N-Acetyl-D-mannosamine + Pyruvate  (cytosol)
   Genes: k141_43_215

20. Methylisocitrate lyase, EC 4.1.3.30
   Methylisocitrate <-> Pyruvate + Succinate  (cytosol)

21. 3-oxoacid CoA-transferase (Succinyl-CoA: 3-methylbutanoate)
   3-Methylbutanoic acid + Succinyl-CoA <-> Isovaleryl-CoA + Succinate  (cytosol)
   Genes: k141_24_28

22. Propanoyl-CoA: succinate CoA-transferase, EC 2.8.3.1
   Propanoyl-CoA + Succinate -> Propionate (n-C3:0) + Succinyl-CoA  (cytosol)
   Genes: k141_24_28

23. Propionate kinase, EC 2.7.2.15
   ADP + Propanoyl phosphate <-> ATP + Propionate (n-C3:0)  (cytosol)

24. Methylmalonyl-CoA mutase
   Succinyl-CoA -> (S)-Methylmalonyl-CoA  (cytosol)
   Genes: k141_43_250

25. Methylmalonyl-CoA decarboxylase, EC 4.1.1.41, 4.1.1.9
   H+ + (S)-Methylmalonyl-CoA -> CO2 + Propanoyl-CoA  (cytosol)
   Genes: k141_24_23

26. 2-methylcitrate synthase, EC 2.3.3.5
   H2O + Oxaloacetate + Propanoyl-CoA -> 2-Methylcitrate + CoA + H+  (cytosol)
   Genes: k141_37_153

27. 2-methylcitrate dehydratase, EC 4.2.1.79
   2-Methylcitrate -> Cis-2-Methylaconitate + H2O  (cytosol)

28. 2-methylisocitrate dehydratase, EC 4.2.1.99
   Cis-2-Methylaconitate + H2O <-> Methylisocitrate  (cytosol)
   Genes: k141_6_80 or k141_7_90

29. Phosphate acetyltransferase, EC 2.3.1.222, 2.3.1.8
   Phosphate + Propanoyl-CoA -> CoA + Propanoyl phosphate  (cytosol)
   Genes: k141_37_300 or k141_43_379

30. Methylmalonyl-CoA epimerase, EC 5.1.99.1
   (R)-Methylmalonyl-CoA <-> (S)-Methylmalonyl-CoA  (cytosol)
   Genes: k141_24_22

31. Methylmalonyl-CoA mutase, EC 5.4.99.2
   Succinyl-CoA -> (R)-Methylmalonyl-CoA  (cytosol)
   Genes: k141_43_250 or (k141_43_250 and k141_43_251)

32. Alcohol dehydrogenase (methanol), EC 1.1.1.244
   Methanol + NAD+ <-> Formaldehyde + H+ + NADH  (cytosol)
   Genes: k141_43_343 or k141_5_50

33. Alcohol dehydrogenase (glycerol), EC 1.1.1.21, 1.1.1.72
   D-Glyceraldehyde + H+ + NADH <-> Glycerol + NAD+  (cytosol)
   Genes: k141_43_183 or k141_43_395

34. Glycerol dehydrogenase, EC 1.1.1.6
   Glycerol + NAD+ -> Dihydroxyacetone + H+ + NADH  (cytosol)
   Genes: k141_5_78

35. Dihydroxyacetone phosphotransferase, EC 2.7.1.121
   Dihydroxyacetone + Phosphoenolpyruvate -> Dihydroxyacetone phosphate + Pyruvate  (cytosol)
   Genes: k141_43_31 or (k141_43_31 and k141_43_32)

36. Alkaline phosphatase, EC 3.1.3.1, 3.1.3.2
   Dihydroxyacetone phosphate + H2O -> Dihydroxyacetone + Phosphate  (cytosol)
   Genes: k141_37_74 or k141_43_318 or k141_6_112

37. L-fuculose 1-phosphate aldolase, EC 4.1.2.17
   L-Fuculose 1-phosphate <-> Dihydroxyacetone phosphate + L-Lactaldehyde  (cytosol)

38. Glycerol-3-phosphate dehydrogenase (NADP), EC 1.1.1.94
   Glycerol 3-phosphate + NADP+ <-> Dihydroxyacetone phosphate + H+ + NADPH  (cytosol)
   Genes: k141_7_227

39. Tagatose-bisphosphate aldolase, EC 4.1.2.40
   D-Tagatose 1,6-biphosphate <-> Dihydroxyacetone phosphate + Glyceraldehyde 3-phosphate  (cytosol)
   Genes: k141_7_149

40. Lacaldehyde reductase (S-propane-1,2-diol forming), EC 1.1.1.77
   H+ + L-Lactaldehyde + NADH <-> (S)-Propane-1,2-diol + NAD+  (cytosol)
   Genes: k141_43_183 or k141_5_50

41. Glycerol kinase, EC 2.7.1.30
   ATP + Glycerol -> ADP + Glycerol 3-phosphate + H+  (cytosol)
   Genes: k141_43_107

42. Alcohol dehydrogenase (butanol), EC 1.1.1.-
   Butanol + NAD+ <-> Butanal + H+ + NADH  (cytosol)
   Genes: k141_43_183

43. Aldehyde dehydrogenase (butanal, NAD)
   Butanal + H2O + NAD+ -> Butyrate (n-C4:0) + 2 H+ + NADH  (cytosol)

44. Acetyl-CoA:butyrate-CoA transferase, EC 2.8.3.8
   Acetyl-CoA + Butyrate (n-C4:0) -> Acetate + Butanoyl-CoA  (cytosol)

45. Aldehyde dehydrogenase (propanal, NADP)
   H2O + NADP+ + Propanal -> 2 H+ + NADPH + Propionate (n-C3:0)  (cytosol)
   Genes: k141_37_161

46. L-fucose isomerase, EC 5.3.1.3
   D Arabinose <-> D-Ribulose  (cytosol)
   Genes: k141_43_108

47. L-ascorbate 6-phosphate lactonase, EC 3.1.1.-
   L-ascorbate-6-phosphate + H2O -> 3-keto-L-gulonate-6-phosphate + H+  (cytosol)

48. 3-keto-L-gulonate 6-phosphate decarboxylase, EC 4.1.1.85
   3-keto-L-gulonate-6-phosphate + H+ -> CO2 + L-Xylulose 5-phosphate  (cytosol)

49. L-xylulose 5-phosphate 3-epimerase, EC 5.-.-.-, 5.1.3.22
   L-Xylulose 5-phosphate -> L-Ribulose 5-phosphate  (cytosol)

50. L-ribulose-phosphate 4-epimerase, EC 5.1.3.4
   L-Ribulose 5-phosphate <-> D-Xylulose 5-phosphate  (cytosol)
   Genes: k141_37_68

51. Diacetylchitobiose-6-phosphate hydrolase
   Diacetylchitobiose-6-phosphate + H2O -> N-Acetyl-D-glucosamine 6-phosphate + N-Acetyl-D-glucosamine  (cytosol)

52. 2-dehydro-3-deoxygluconokinase, EC 2.7.1.178, 2.7.1.45
   2-Dehydro-3-deoxy-D-gluconate + ATP -> 2-Dehydro-3-deoxy-D-gluconate 6-phosphate + ADP + H+  (cytosol)
   Genes: k141_33_79

53. 2,4-dihydroxyhept-2-ene-1,7-dioic acid aldolase, EC 4.1.2.52
   2,4-Dihydroxyhept-2-enedioate -> Pyruvate + Succinic semialdehyde  (cytosol)

54. 2,5-diketo-D-gluconate reductase
   2,5-diketo-D-gluconate + H+ + NADPH -> 2-Dehydro-L-gulonate + NADP+  (cytosol)
   Genes: k141_43_52 or k141_43_77

55. 2-dehydro-L-gulonate reductase (NADH)
   2-Dehydro-L-gulonate + H+ + NADH -> L-Idonate + NAD+  (cytosol)
   Genes: k141_7_202

56. L-idonate 5-dehydrogenase, EC 1.1.1.264, 1.1.1.366
   5-Dehydro-D-gluconate + H+ + NADH <-> L-Idonate + NAD+  (cytosol)

57. 2-dehydro-L-gulonate reductase (NADPH)
   2-Dehydro-L-gulonate + H+ + NADPH -> L-Idonate + NADP+  (cytosol)
   Genes: k141_7_202

58. 2,5-diketo-D-gluconate reductase (NADH)
   2,5-diketo-D-gluconate + H+ + NADH -> 5-Dehydro-D-gluconate + NAD+  (cytosol)
   Genes: k141_7_202

59. 2,5-diketo-D-gluconate reductase (NADPH), EC 1.1.1.215
   2,5-diketo-D-gluconate + H+ + NADPH -> 5-Dehydro-D-gluconate + NADP+  (cytosol)
   Genes: k141_7_202

60. Deoxyribokinase, EC 2.7.1.15
   ATP + Deoxyribose -> 2-Deoxy-D-ribose 5-phosphate + ADP + H+  (cytosol)
   Genes: k141_33_79 or k141_43_185

61. Deoxyribose-phosphate aldolase, EC 4.1.2.4
   2-Deoxy-D-ribose 5-phosphate -> Acetaldehyde + Glyceraldehyde 3-phosphate  (cytosol)

62. Aldehyde dehydrogenase (acetaldehyde, NAD), EC 1.2.1.3, 1.2.1.5
   Acetaldehyde + H2O + NAD+ -> Acetate + 2 H+ + NADH  (cytosol)
   Genes: k141_43_340

63. Aldehyde dehydrogenase (acetaldehyde, NADP), EC 1.2.1.-, 1.2.1.4, 1.2.1.5
   Acetaldehyde + H2O + NADP+ -> Acetate + 2 H+ + NADPH  (cytosol)
   Genes: k141_37_161 or k141_7_208

64. D(-)-tartrate dehydratase, EC 4.2.1.81
   D-tartrate -> H2O + Oxaloacetate  (cytosol)
   Genes: k141_26_4

65. D-fructose 1-phosphate phosphatase
   D-Fructose 1-phosphate + H2O -> D-Fructose + Phosphate  (cytosol)
   Genes: k141_37_177 or k141_37_74

66. L-fucose isomerase, EC 5.3.1.3
   L-Fucose <-> L-fuculose  (cytosol)
   Genes: k141_43_108

67. L-fuculokinase, EC 2.7.1.51
   ATP + L-fuculose -> ADP + L-Fuculose 1-phosphate + H+  (cytosol)
   Genes: k141_43_107

68. Beta-fructofuranosidase, EC 3.2.1.26
   H2O + Sucrose 6-phosphate -> D-Fructose + D-Glucose 6-phosphate  (cytosol)

69. A-galactosidase (melibiose), EC 3.2.1.22
   H2O + Melibiose -> D-Galactose + D-Glucose  (cytosol)
   Genes: k141_43_142 or k141_6_130

70. Galactokinase, EC 2.7.1.6
   ATP + D-Galactose <-> ADP + Alpha-D-Galactose 1-phosphate + H+  (cytosol)
   Genes: k141_6_12

71. Galactitol-1-phosphate dehydrogenase, EC 1.1.1.251
   Galactitol 1-phosphate + NAD+ <-> H+ + NADH + D-Tagatose 6-phosphate  (cytosol)

72. Phosphofructokinase, EC 2.7.1.11, 2.7.1.144, 2.7.1.56
   ATP + D-Tagatose 6-phosphate -> ADP + H+ + D-Tagatose 1,6-biphosphate  (cytosol)
   Genes: k141_24_33 or k141_37_244

73. Phosphogluconate phosphatase
   6-Phospho-D-gluconate + H2O -> D-Gluconate + Phosphate  (cytosol)
   Genes: k141_37_74

74. 3-hydroxyadipyl-CoA dehydrogenase (NAD+), EC 1.1.1.157, 1.1.1.35
   (3S)-3-Hydroxyadipyl-CoA + NAD+ <-> H+ + NADH + 3-Oxoadipyl-CoA  (cytosol)

75. Hydroxypyruvate reductase (NADH), EC 1.1.1.26, 1.1.1.29, 1.1.1.81
   H+ + Hydroxypyruvate + NADH -> (R)-Glycerate + NAD+  (cytosol)
   Genes: k141_7_133 or k141_7_202

76. Hydroxypyruvate reductase (NADPH), EC 1.1.1.79, 1.1.1.81
   H+ + Hydroxypyruvate + NADPH -> (R)-Glycerate + NADP+  (cytosol)
   Genes: k141_7_133 or k141_7_202

77. B-galactosidase, EC 3.2.1.108, 3.2.1.23
   H2O + Lactose -> D-Galactose + D-Glucose  (cytosol)
   Genes: k141_37_60 or k141_7_254

78. B-galactosidase, EC 3.2.1.108, 3.2.1.23
   H2O + Lactose -> D-Galactose + D-Glucose  (periplasm)
   Genes: k141_43_382

79. Malate decarboxylating oxidoreductase (decarboxylating), EC 1.1.1.83
   D-Malate + NAD+ -> CO2 + NADH + Pyruvate  (cytosol)
   Genes: k141_7_216

80. Maltodextrin glucosidase (maltoheptaose), EC 3.2.1.20
   H2O + Maltoheptaose -> D-Glucose + Maltohexaose  (cytosol)
   Genes: k141_43_142

81. 2-Oxobutanoate formate lyase, EC 2.3.1.54
   2-Oxobutanoate + CoA -> Formate + Propanoyl-CoA  (cytosol)
   Genes: k141_37_184 or k141_37_185 or (k141_37_184 and k141_37_185)

82. Phosphoglycolate phosphatase, EC 3.1.3.18
   2-Phosphoglycolate + H2O -> Glycolate + Phosphate  (cytosol)
   Genes: k141_37_215 or k141_40_7

83. Glycolate oxidase
   Glycolate + Ubiquinone-8 -> Glyoxylate + Ubiquinol-8  (cytosol)
   Genes: k141_37_259

84. Glycine transaminase, EC 2.6.1.4, 2.6.1.44
   L-Glutamate + Glyoxylate -> 2-Oxoglutarate + Glycine  (cytosol)
   Genes: k141_7_131

85. Glycolate oxidase
   Glycolate + Menaquinone 8 -> Glyoxylate + Menaquinol 8  (cytosol)
   Genes: k141_37_259

86. Glycolate oxidase
   2-Demethylmenaquinone 8 + Glycolate -> 2-Demethylmenaquinol 8 + Glyoxylate  (cytosol)
   Genes: k141_37_259

87. Phosphomannomutase, EC 5.4.2.8
   D-Mannose 1-phosphate <-> D-Mannose 6-phosphate  (cytosol)
   Genes: k141_33_172 or k141_43_188

88. Mannose 6-phosphate phosphatase
   H2O + D-Mannose 6-phosphate -> D-Mannose + Phosphate  (cytosol)
   Genes: k141_37_177

89. Hexokinase (D-mannose:ATP), EC 2.7.1.1, 2.7.1.7
   ATP + D-Mannose -> ADP + H+ + D-Mannose 6-phosphate  (cytosol)
   Genes: k141_33_100

90. Propane-1,2-diol:NADP+ 1-oxidoreductase, EC 1.1.1
   H+ + D-Lactaldehyde + NADPH -> (R)-Propane-1,2-diol + NADP+  (cytosol)
   Genes: k141_43_77

91. Phosphopentomutase, EC 5.4.2.2, 5.4.2.7
   Alpha-D-Ribose 1-phosphate <-> Alpha-D-Ribose 5-phosphate  (cytosol)
   Genes: k141_33_172

92. Ribose 5-phosphate phosphatase
   H2O + Alpha-D-Ribose 5-phosphate -> Phosphate + D-Ribose  (cytosol)
   Genes: k141_37_177 or k141_37_74

93. Ribokinase, EC 2.7.1.15
   ATP + D-Ribose -> ADP + H+ + Alpha-D-Ribose 5-phosphate  (cytosol)
   Genes: k141_33_79 or k141_43_185

94. Ribulose-5-Phosphate Phosphatase
   H2O + D-Ribulose 5-phosphate -> Phosphate + D-Ribulose  (cytosol)
   Genes: k141_37_74

95. Sucrose hydrolyzing enzyme, EC 2.4.1.10, 2.4.1.4, 2.4.1.9, 3.2.1.10, 3.2.1.20, 3.2.1.26, 3.2.1.48
   H2O + Sucrose -> D-Fructose + D-Glucose  (cytosol)

96. UDPglucose 4-epimerase, EC 5.1.3.2
   UDPglucose <-> UDPgalactose  (cytosol)
   Genes: k141_13_18 or k141_23_59

97. Xylose isomerase, EC 5.3.1.5
   D-Xylose <-> D-Xylulose  (cytosol)

98. Xylulokinase, EC 2.7.1.17
   ATP + D-Xylulose -> ADP + H+ + D-Xylulose 5-phosphate  (cytosol)
   Genes: k141_43_107

Genes: k141_37_161, k141_7_202, k141_43_87, k141_43_215, k141_6_32, k141_43_343, k141_5_50, k141_43_183, k141_43_395, k141_43_340, k141_7_208, k141_37_74, k141_43_318, k141_6_112, k141_43_108, k141_33_79, k141_43_31, k141_43_32, k141_43_52, k141_43_77, k141_43_185, k141_26_4, k141_37_177, k141_43_107, k141_7_227, k141_43_98, k141_6_12, k141_43_142, k141_6_130, k141_5_78, k141_37_259, k141_7_131, k141_33_100, k141_7_133, k141_37_60, k141_7_254, k141_43_382, k141_7_216, k141_12_40, k141_5_52, k141_37_153, k141_6_80, k141_7_90, k141_24_23, k141_24_22, k141_43_250, k141_43_251, k141_37_184, k141_37_185, k141_24_28, k141_24_33, k141_37_244, k141_37_215, k141_40_7, k141_27_273, k141_33_172, k141_43_188, k141_37_300, k141_43_379, k141_37_68, k141_7_149, k141_13_18, k141_23_59